A KEGG organism pathway
Organism: Helicobacter pylori Rif2 (Prokaryotes > Bacteria > Campylobacterota > Helicobacter)
Projected from a reference pathway through KEGG orthologs, so not all of it need apply to this organism.
Only part of this genome's gene assignments is listed here.

## Reactions
  L-Tyrosine => L-Tyrosyl-tRNA(Tyr). ATP + L-Tyrosine + tRNA(Tyr) <=> AMP + Diphosphate + L-Tyrosyl-tRNA(Tyr) (R02918, EC 6.1.1.1). Catalysed by tyrosyl-tRNA synthetase: C730_03985.
  L-Alanine => L-Alanyl-tRNA. ATP + L-Alanine + tRNA(Ala) <=> AMP + Diphosphate + L-Alanyl-tRNA (R03038, EC 6.1.1.7). Catalysed by alanyl-tRNA synthetase: alaS (C730_06410).
  L-Arginine => L-Arginyl-tRNA(Arg). ATP + L-Arginine + tRNA(Arg) <=> AMP + Diphosphate + L-Arginyl-tRNA(Arg) (R03646, EC 6.1.1.19). Catalysed by arginyl-tRNA synthetase: argS (C730_01615).
  L-Asparaginyl-tRNA(Asn) => L-Aspartyl-tRNA(Asn). L-Asparaginyl-tRNA(Asn) + L-Glutamate + Orthophosphate + ADP <=> L-Aspartyl-tRNA(Asn) + L-Glutamine + ATP + H2O (R04212, EC 6.3.5.6). Catalysed by aspartyl-tRNA(Asn)/glutamyl-tRNA(Gln) amidotransferase subunit A: gatA (C730_04265); aspartyl-tRNA(Asn)/glutamyl-tRNA(Gln) amidotransferase subunit B: gatB (C730_03410); aspartyl-tRNA(Asn)/glutamyl-tRNA(Gln) amidotransferase subunit C: gatC (C730_05015).
  L-Cysteine => L-Cysteinyl-tRNA(Cys). ATP + L-Cysteine + tRNA(Cys) <=> AMP + Diphosphate + L-Cysteinyl-tRNA(Cys) (R03650, EC 6.1.1.16). Catalysed by cysteinyl-tRNA synthetase: cysS (C730_04550).
  Glutaminyl-tRNA => L-Glutamyl-tRNA(Gln). Glutaminyl-tRNA + L-Glutamate + Orthophosphate + ADP <=> L-Glutamyl-tRNA(Gln) + L-Glutamine + ATP + H2O (R03905, EC 6.3.5.7). Catalysed by aspartyl-tRNA(Asn)/glutamyl-tRNA(Gln) amidotransferase subunit A: gatA; aspartyl-tRNA(Asn)/glutamyl-tRNA(Gln) amidotransferase subunit B: gatB; aspartyl-tRNA(Asn)/glutamyl-tRNA(Gln) amidotransferase subunit C: gatC.
  Glycine => Glycyl-tRNA(Gly). ATP + Glycine + tRNA(Gly) <=> AMP + Diphosphate + Glycyl-tRNA(Gly) (R03654, EC 6.1.1.14). Catalysed by glycyl-tRNA synthetase alpha chain: glyQ (C730_04945); glycyl-tRNA synthetase beta chain: glyS (C730_05005).
  L-Histidine => L-Histidyl-tRNA(His). ATP + L-Histidine + tRNA(His) <=> AMP + Diphosphate + L-Histidyl-tRNA(His) (R03655, EC 6.1.1.21). Catalysed by histidyl-tRNA synthetase: hisS (C730_06165).
  L-Isoleucine => L-Isoleucyl-tRNA(Ile). ATP + L-Isoleucine + tRNA(Ile) <=> AMP + Diphosphate + L-Isoleucyl-tRNA(Ile) (R03656, EC 6.1.1.5). Catalysed by isoleucyl-tRNA synthetase: ileS (C730_07365).
  L-Leucine => L-Leucyl-tRNA. ATP + L-Leucine + tRNA(Leu) <=> AMP + Diphosphate + L-Leucyl-tRNA (R03657, EC 6.1.1.4). Catalysed by leucyl-tRNA synthetase: leuS (C730_08020).
  L-Lysine => L-Lysyl-tRNA. ATP + L-Lysine + tRNA(Lys) <=> AMP + Diphosphate + L-Lysyl-tRNA (R03658, EC 6.1.1.6). Catalysed by lysyl-tRNA synthetase, class II: lysS (C730_00905).
  L-Methionine => L-Methionyl-tRNA. ATP + L-Methionine + tRNA(Met) <=> AMP + Diphosphate + L-Methionyl-tRNA (R03659, EC 6.1.1.10). Catalysed by methionyl-tRNA synthetase: C730_02125.
  L-Methionyl-tRNA + 10-Formyltetrahydrofolate <=> Tetrahydrofolate + N-Formylmethionyl-tRNA (R03940, EC 2.1.2.9). Catalysed by methionyl-tRNA formyltransferase: fmt (C730_05885).
  L-Phenylalanine => L-Phenylalanyl-tRNA(Phe). ATP + L-Phenylalanine + tRNA(Phe) <=> AMP + Diphosphate + L-Phenylalanyl-tRNA(Phe) (R03660, EC 6.1.1.20). Catalysed by phenylalanyl-tRNA synthetase alpha chain: pheS (C730_02045); phenylalanyl-tRNA synthetase beta chain: pheT (C730_02040).
  L-Proline => L-Prolyl-tRNA(Pro). ATP + L-Proline + tRNA(Pro) <=> AMP + Diphosphate + L-Prolyl-tRNA(Pro) (R03661, EC 6.1.1.15). Catalysed by prolyl-tRNA synthetase: C730_01200.
  L-Serine => L-Seryl-tRNA(Ser). ATP + L-Serine + tRNA(Ser) <=> AMP + Diphosphate + L-Seryl-tRNA(Ser) (R03662, EC 6.1.1.11). Catalysed by seryl-tRNA synthetase: C730_07670.
  L-Threonine => L-Threonyl-tRNA(Thr). ATP + L-Threonine + tRNA(Thr) <=> AMP + Diphosphate + L-Threonyl-tRNA(Thr) (R03663, EC 6.1.1.3). Catalysed by threonyl-tRNA synthetase: thrS (C730_00605).
  L-Tryptophan => L-Tryptophanyl-tRNA(Trp). ATP + L-Tryptophan + tRNA(Trp) <=> AMP + Diphosphate + L-Tryptophanyl-tRNA(Trp) (R03664, EC 6.1.1.2). Catalysed by tryptophanyl-tRNA synthetase: C730_06485.
  L-Valine => L-Valyl-tRNA(Val). ATP + L-Valine + tRNA(Val) <=> AMP + Diphosphate + L-Valyl-tRNA(Val) (R03665, EC 6.1.1.9). Catalysed by valyl-tRNA synthetase: valS (C730_05955).
  L-Aspartate => L-Aspartyl-tRNA(Asp). tRNA(Asp) + L-Aspartate + ATP <=> L-Aspartyl-tRNA(Asp) + Diphosphate + AMP (R05577, EC 6.1.1.12). Catalysed by aspartyl-tRNA synthetase: aspS (C730_03195).
  L-Glutamate => L-Glutamyl-tRNA(Glu). tRNA(Glu) + L-Glutamate + ATP <=> L-Glutamyl-tRNA(Glu) + Diphosphate + AMP (R05578, EC 6.1.1.17). Catalysed by glutamyl-tRNA synthetase: gltX (C730_02440), C730_03330.
  L-Serine => L-Seryl-tRNA(Sec). ATP + L-Serine + tRNA(Sec) <=> AMP + Diphosphate + L-Seryl-tRNA(Sec) (R08218, EC 6.1.1.11). Catalysed by seryl-tRNA synthetase: C730_07670.
  L-Seryl-tRNA(Sec) => L-Selenocysteinyl-tRNA(Sec). L-Seryl-tRNA(Sec) + Selenophosphoric acid <=> L-Selenocysteinyl-tRNA(Sec) + Orthophosphate (R08219, EC 2.9.1.1). Catalysed by L-seryl-tRNA(Ser) seleniumtransferase: C730_07845.

## Other genes on the map
  C730_t08287: tRNA-Arg [K14219]
  C730_t08303: tRNA-Cys [K14222]
  C730_t08263: tRNA-Glu [K14224]

The pathway described above: Aminoacyl-tRNA biosynthesis - Helicobacter pylori Rif2
KEGG pathway hei00970
Class: Genetic Information Processing > Translation
